NAD metabolism in Bacteroides eggerthii 1 2 48FAA
Subsystem of AGORA2 Bacteroides eggerthii 1 2 48FAA, a genome-scale metabolic model of Bacteroides eggerthii 1 2 48FAA, version 2.01. It holds 15 reactions and 14 genes.

reaction | equation | compartment | EC | gene rule | PMID
L-aspartate oxidase | L-aspartate + H2O + O2 → Hydrogen peroxide + Ammonium + Oxaloacetate | cytosol | 1.4.3.16 | 665953.3.peg.999 | -
L-aspartate oxidase | L-aspartate + O2 → Hydrogen peroxide + H+ + Iminoaspartate | cytosol | 1.4.3.16 | 665953.3.999.peg | -
quinolinate synthase | Dihydroxyacetone phosphate + Iminoaspartate → 2 H2O + phosphate + quinolinate(2-) | cytosol | 4.1.99.- | 665953.3.975.peg | -
Nicotinate-Nucleotide Diphosphorylase (Carboxylating) | 2 H+ + 5-Phospho-alpha-D-ribose 1-diphosphate + quinolinate(2-) → CO2 + Nicotinate D-ribonucleotide + Diphosphate | cytosol | 2.4.2.19 | 665953.3.462.peg | -
Nicotinate-Nucleotide Adenylyltransferase | ATP + H+ + Nicotinate D-ribonucleotide → Deamino-NAD+ + Diphosphate | cytosol | 2.7.7.1, 2.7.7.18 | 665953.3.1698.peg | -
NAD synthase (nh3) | ATP + Deamino-NAD+ + Ammonium → AMP + H+ + NAD+ + Diphosphate | cytosol | 6.3.1.5, 6.3.5.1 | 665953.3.3275.peg | -
NAD Synthase (Glutamine-Hydrolysing) | ATP + Deamino-NAD+ + L-glutamine + H2O → AMP + L-glutamate + H+ + NAD+ + Diphosphate | cytosol | 6.3.5.1 | 665953.3.peg.3275 | -
Nicotinate-nucleotide dimethylbenzimidazole phosphoribosyltransferase | 5,6-Dimethylbenzimidazole + Nicotinate D-ribonucleotide → N1-(5-Phospho-alpha-D-ribosyl)-5,6-dimethylbenzimidazole + H+ + Nicotinate | cytosol | 2.4.2.21 | 665953.3.peg.3409 | -
nucleotide phosphatase | H+ + Nicotinate + alpha-D-Ribose 1-phosphate ⇌ Nicotinate D-ribonucleoside + phosphate | cytosol | 2.4.2.1 | 665953.3.peg.3324 or 665953.3.peg.3933 | -
Nicotinate D-Ribonucleoside Kinase | ATP + Nicotinate D-ribonucleoside → ADP + H+ + Nicotinate D-ribonucleotide | cytosol | 2.7.1.173 | - | -
Nicotinate D-Ribonucleotide Phosphohydrolase | H2O + Nicotinate D-ribonucleotide → Nicotinate D-ribonucleoside + phosphate | cytosol | 3.1.3.-, 3.1.3.5 | (665953.3.peg.3589 and 665953.3.peg.3590) or 665953.3.peg.554 | -
L-aspartate oxidase | L-aspartate + FMN → Reduced FMN + H+ + Iminoaspartate | cytosol | 1.4.3.16 | 665953.3.peg.999 | -
NAD Kinase | ATP + NAD+ → ADP + H+ + NADP+ | cytosol | 2.7.1.23 | 665953.3.peg.2001 | -
NAD kinase (dTTP) | dTTP + NAD+ → dTDP + H+ + NADP+ | cytosol | 2.7.1.23 | 665953.3.peg.2001 | -
Purine-Nucleoside Phosphorylase | phosphate + N-Ribosylnicotinamide ⇌ H+ + Nicotinamide + alpha-D-Ribose 1-phosphate | cytosol | 2.4.2.-, 2.4.2.1 | 665953.3.peg.3324 or 665953.3.peg.3933 | -

Genes: 665953.3.peg.999, 665953.3.999.peg, 665953.3.peg.2001, 665953.3.3275.peg, 665953.3.peg.3275, 665953.3.1698.peg, 665953.3.peg.3409, 665953.3.462.peg, 665953.3.peg.3324, 665953.3.peg.3933, 665953.3.peg.3589, 665953.3.peg.3590, 665953.3.peg.554, 665953.3.975.peg